One subsystem of AGORA2 Escherichia coli KTE75, a genome-scale metabolic model of Escherichia coli KTE75, version 2.01: 18 reactions and 35 genes.

1. N-Acetylneuraminate lyase, EC 4.1.3.3
   N-acetylneuraminate → N-acetyl-D-mannosamine + Pyruvate  (cytosol)
   Genes: (A1UM_RS09385 or A1UM_RS15875 or WP_001562712.1 or WP_000224714.1) or (A1UM_RS15875 or A1UM_RS09385 or WP_000224714.1 or WP_001562712.1)

2. N-Acetyl-D-Mannosamine Kinase, EC 2.7.1.60
   N-acetyl-D-mannosamine + ATP → N-acetyl-D-mannosamine 6-phosphate(2-) + ADP + H+  (cytosol)
   Genes: WP_000208991.1 or WP_000629093.1 or A1UM_RS09380 or A1UM_RS15890

3. N-acetylmannosamine 6-phosphate epimerase, EC 5.1.3.9
   N-acetyl-D-mannosamine 6-phosphate(2-) ⇌ N-acetyl-D-glucosamine 6-phosphate(2-)  (cytosol)
   Genes: A1UM_RS15885

4. Phosphoacetylglucosamine Mutase, EC 5.4.2.3
   N-acetyl-D-glucosamine 6-phosphate(2-) ⇌ N-Acetyl-D-glucosamine 1-phosphate  (cytosol)
   Genes: WP_000816460.1 or WP_000090583.1 or A1UM_RS25645

5. UDP-N-Acetylglucosamine Diphosphorylase, EC 2.7.7.23
   N-Acetyl-D-glucosamine 1-phosphate + H+ + UTP → Diphosphate + UDP-N-acetyl-alpha-D-glucosamine(2-)  (cytosol)
   Genes: 1182682.3.4684_5_4.peg

6. UDP-N-acetylglucosamine 2-epimerase, EC 5.1.3.14
   UDP-N-acetyl-alpha-D-glucosamine(2-) ⇌ UDP-N-acetyl-D-mannosamine  (cytosol)
   Genes: WP_001306792.1 or A1UM_RS12775

7. UDP-N-acetyl-D-mannosamine oxidoreductase, EC 1.1.1.336
   H2O + 2 NAD+ + UDP-N-acetyl-D-mannosamine → 3 H+ + 2 NADH + UDP-N-acetyl-D-mannosaminouronate  (cytosol)
   Genes: WP_000006610.1 or A1UM_RS12770

8. UDP-N-acetyl-D-glucosamine 2-epimerase (Hydrolysis), EC 3.2.1.183, 5.1.3.14, 5.1.3.7
   H2O + UDP-N-acetyl-alpha-D-glucosamine(2-) ⇌ N-acetyl-D-mannosamine + H+ + UDP  (cytosol)
   Genes: A1UM_RS12775 or WP_001306792.1

9. N-Acetyl-D-mannosamine 6-phosphate hydrolase
   N-acetyl-D-mannosamine + phosphate ⇌ N-acetyl-D-mannosamine 6-phosphate(2-) + H2O  (cytosol)
   Genes: WP_001317892.1

10. UDP-N-Acetylglucosamine 4-Epimerase, EC 5.1.3.7
   UDP-N-acetyl-alpha-D-glucosamine(2-) ⇌ UDP-N-acetyl-D-galactosamine(2-)  (cytosol)
   Genes: A1UM_RS08760 or (A1UM_RS08760 or A1UM_RS00850 or WP_001265443.1)

11. UDP-N-acetylglucosamine acyltransferase, EC 2.3.1.129
   (R)-3-Hydroxytetradecanoyl-[acyl-carrier protein] + UDP-N-acetyl-alpha-D-glucosamine(2-) ⇌ acyl carrier protein + UDP-3-O-(3-hydroxytetradecanoyl)-N-acetylglucosamine  (cytosol)
   Genes: WP_000565966.1 or A1UM_RS24685

12. UDP-N-acetylglucosamine 1-carboxyvinyltransferase (EC 2.5.1.7)
   Phosphoenolpyruvate + UDP-N-acetyl-alpha-D-glucosamine(2-) ⇌ phosphate + UDP-N-acetyl-3-O-(1-carboxyvinyl)-D-glucosamine  (cytosol)
   Genes: A1UM_RS16025 or WP_000357259.1

13. N-Acetylglucosamine-6-Phosphate Deacetylase, EC 3.5.1.25
   N-acetyl-D-glucosamine 6-phosphate(2-) + H2O → Acetate + D-Glucosamine 6-phosphate  (cytosol)
   Genes: WP_001562148.1 or WP_000271154.1 or A1UM_RS22235

14. Glucosamine-6-Phosphate Deaminase, EC 3.5.99.6
   D-Glucosamine 6-phosphate + H2O → D-Fructose 6-phosphate + Ammonium  (cytosol)
   Genes: WP_001237072.1 or A1UM_RS22230 or WP_001562345.1

15. Glutamine-Fructose-6-Phosphate Transaminase, EC 2.6.1.16
   D-Fructose 6-phosphate + L-glutamine → D-Glucosamine 6-phosphate + L-glutamate  (cytosol)
   Genes: 1182682.3.4683.peg

16. Hexosaminidase, EC 3.2.1.52
   N,N-diacetylchitobiose + H2O ⇌ 2 N-acetyl-D-glucosamine  (cytosol)
   Genes: WP_000529306.1

17. UDPglucosamine 4-epimerase
   UDP-glucosamine ⇌ UDP-galactosamine  (cytosol)
   Genes: A1UM_RS00850 or WP_001265443.1 or A1UM_RS08760

18. Hexokinase (D-Glucosamine:ATP), EC 2.7.1.1, 2.7.1.8
   ATP + D-Glucosamine → ADP + D-Glucosamine 6-phosphate + H+  (cytosol)
   Genes: A1UM_RS21870 or WP_001208118.1

Genes: WP_000816460.1, WP_000090583.1, A1UM_RS25645, A1UM_RS09385, A1UM_RS15875, WP_001562712.1, WP_000224714.1, WP_001562148.1, WP_000271154.1, A1UM_RS22235, WP_000529306.1, A1UM_RS15885, WP_000208991.1, WP_000629093.1, A1UM_RS09380, A1UM_RS15890, WP_001317892.1, A1UM_RS00850, WP_001265443.1, A1UM_RS08760, WP_001237072.1, A1UM_RS22230, WP_001562345.1, 1182682.3.4683.peg, A1UM_RS21870, WP_001208118.1, WP_000006610.1, A1UM_RS12770, WP_001306792.1, A1UM_RS12775, WP_000565966.1, A1UM_RS24685, A1UM_RS16025, WP_000357259.1, 1182682.3.4684_5_4.peg

Subsystem: Aminosugar metabolism